One subsystem of Model Exported from COBRA Toolbox (emilpaulitz/PCM), a genome-scale metabolic model of an organism or community that the file does not name: 4 reactions and 12 genes.

1. alpha-D-Glucose 6-phosphate ketol-isomerase, EC 5.3.1.9
   alpha-D-Glucose 6-phosphate <-> D-Fructose 6-phosphate  (chloroplast)
   Genes: LOC104449168 or lcl_NC_052622.1_prot_XP_010061514.2_3053

2. ATP:D-fructose 6-phosphotransferase, EC 2.7.1.1, 2.7.1.4
   Adenosine 5-triphosphate + H+, proton + beta-D-Fructose <-> Adenosine 5-diphosphate + D-Fructose 6-phosphate  (chloroplast)
   Genes: LOC104448837 or LOC104449704

3. Phosphoglucomutase, EC 5.4.2.2
   beta-D-glucose 6-phosphate <-> Glucose 1-phosphate  (chloroplast)
   Genes: LOC104424364 or lcl_NC_052613.1_prot_XP_010044210.2_3454 or lcl_NC_052613.1_prot_XP_018724545.2_3451 or lcl_NC_052613.1_prot_XP_039162569.1_3452 or lcl_NC_052613.1_prot_XP_039162570.1_3453 or lcl_NC_052618.1_prot_XP_010066597.2_2260 or lcl_NC_052618.1_prot_XP_010066598.2_2261 or lcl_NC_052622.1_prot_XP_010035060.2_149

4. alpha-D-glucose 1,6-phosphomutase, EC 5.4.2.2
   2 H+, proton + Glucose 1-phosphate <-> D-Glucose 6-phosphate  (chloroplast)
   Genes: LOC104424364 or lcl_NC_052622.1_prot_XP_010035060.2_149

Genes: LOC104449168, lcl_NC_052622.1_prot_XP_010061514.2_3053, LOC104424364, lcl_NC_052622.1_prot_XP_010035060.2_149, lcl_NC_052613.1_prot_XP_010044210.2_3454, lcl_NC_052613.1_prot_XP_018724545.2_3451, lcl_NC_052613.1_prot_XP_039162569.1_3452, lcl_NC_052613.1_prot_XP_039162570.1_3453, lcl_NC_052618.1_prot_XP_010066597.2_2260, lcl_NC_052618.1_prot_XP_010066598.2_2261, LOC104448837, LOC104449704

Subsystem: MetaCyc:sucrose degradation II (sucrose synthase)